Purine metabolism (De novo) in Acinetobacter baumannii strain 400667.7
Subsystem of iCN718 strain model 400667.7, a genome-scale metabolic model of Acinetobacter baumannii strain 400667.7. It holds 14 reactions and 15 genes.

1. Glutamine phosphoribosyldiphosphate amidotransferase, EC 2.4.2.14
   L-Glutamine + H2O + 5-Phospho-alpha-D-ribose 1-diphosphate → L-Glutamate + Diphosphate + 5-Phospho-beta-D-ribosylamine  (cytosol)
   Genes: ABAYE1280

2. Phosphoribosylamine---glycine ligase, EC 6.3.4.13
   ATP C10H12N5O13P3 + Glycine + 5-Phospho-beta-D-ribosylamine ⇌ ADP C10H12N5O10P2 + N1-(5-Phospho-D-ribosyl)glycinamide + 2 H+ + Phosphate  (cytosol)
   Genes: ABAYE1366

3. Phosphoribosylglycinamide formyltransferase, EC 2.1.2.2
   10-Formyltetrahydrofolate + N1-(5-Phospho-D-ribosyl)glycinamide → N2-Formyl-N1-(5-phospho-D-ribosyl)glycinamide + H+ + 5,6,7,8-Tetrahydrofolate  (cytosol)
   Genes: ABAYE0888 or ABAYE2179

4. Phosphoribosylformylglycinamidine synthase, EC 6.3.5.3
   ATP C10H12N5O13P3 + N2-Formyl-N1-(5-phospho-D-ribosyl)glycinamide + L-Glutamine + H2O → ADP C10H12N5O10P2 + 2-(Formamido)-N1-(5-phospho-D-ribosyl)acetamidine + L-Glutamate + H+ + Phosphate  (cytosol)
   Genes: ABAYE0912

5. Phosphoribosylformylglycinamidine cyclo-ligase, EC 6.3.3.1
   ATP C10H12N5O13P3 + 2-(Formamido)-N1-(5-phospho-D-ribosyl)acetamidine → ADP C10H12N5O10P2 + 5-amino-1-(5-phospho-D-ribosyl)imidazole + Phosphate  (cytosol)
   Genes: ABAYE0889

6. Phosphoribosylaminoimidazole carboxylase  ATP dependent
   5-amino-1-(5-phospho-D-ribosyl)imidazole + ATP C10H12N5O13P3 + CO2 + H2O → 5-amino-1-(5-phospho-D-ribosyl)imidazole-4-carboxylate + ADP C10H12N5O10P2 + 2 H+ + Phosphate  (cytosol)
   Genes: ABAYE3871 and ABAYE3872

7. Phosphoribosylaminoimidazolesuccinocarboxamide synthase, EC 6.3.2.6
   5-amino-1-(5-phospho-D-ribosyl)imidazole-4-carboxylate + L-Aspartate + ATP C10H12N5O13P3 ⇌ (S)-2-[5-Amino-1-(5-phospho-D-ribosyl)imidazole-4-carboxamido]succinate + ADP C10H12N5O10P2 + H+ + Phosphate  (cytosol)
   Genes: ABAYE0056

8. Adenylosuccinate lyase, EC 4.3.2.2
   (S)-2-[5-Amino-1-(5-phospho-D-ribosyl)imidazole-4-carboxamido]succinate ⇌ 5-Amino-1-(5-Phospho-D-ribosyl)imidazole-4-carboxamide + Fumarate  (cytosol)
   Genes: ABAYE1039

9. Phosphoribosylaminoimidazolecarboxamide formyltransferase, EC 2.1.2.3
   10-Formyltetrahydrofolate + 5-Amino-1-(5-Phospho-D-ribosyl)imidazole-4-carboxamide ⇌ 5-Formamido-1-(5-phospho-D-ribosyl)imidazole-4-carboxamide + 5,6,7,8-Tetrahydrofolate  (cytosol)
   Genes: ABAYE1367

10. IMP cyclohydrolase, EC 2.1.2.3, 3.5.4.10
   H2O + IMP ⇌ 5-Formamido-1-(5-phospho-D-ribosyl)imidazole-4-carboxamide  (cytosol)
   Genes: ABAYE1367

11. Adenylsuccinate lyase, EC 4.3.2.2
   N6-(1,2-Dicarboxyethyl)-AMP ⇌ AMP C10H12N5O7P + Fumarate  (cytosol)
   Genes: ABAYE1039

12. Adenylosuccinate synthase, EC 6.3.4.4
   L-Aspartate + GTP C10H12N5O14P3 + IMP → N6-(1,2-Dicarboxyethyl)-AMP + GDP C10H12N5O11P2 + 2 H+ + Phosphate  (cytosol)
   Genes: ABAYE2592

13. IMP dehydrogenase, EC 1.1.1.205
   H2O + IMP + NAD+ → H+ + NADH + Xanthosine 5'-phosphate  (cytosol)
   Genes: ABAYE0166

14. GMP synthase, EC 6.3.5.2
   ATP C10H12N5O13P3 + L-Glutamine + H2O + Xanthosine 5'-phosphate → AMP C10H12N5O7P + L-Glutamate + GMP C10H12N5O8P + 2 H+ + Diphosphate  (cytosol)
   Genes: ABAYE1456 or ABAYE3740